A KEGG organism pathway
Organism: Edwardsiella sp. EA181011 (Prokaryotes > Bacteria > Enterobacteria > Edwardsiella)
The steps and any description are KEGG's general ones. This genome's genes are matched to them by orthology.
Only part of this genome's gene assignments is listed here.

## Genes
- QY76_03335: 6-phosphofructokinase [K00850; EC 2.7.1.11]
- QY76_14830: polyphosphate kinase [K00937; EC 2.7.4.1]
- QY76_00845: polynucleotide phosphorylase/polyadenylase [K00962; EC 2.7.7.8]
- eno (QY76_06955): enolase [K01689; EC 4.2.1.11]
- QY76_08740: enolase [K01689; EC 4.2.1.11]
- rho (QY76_02355): transcription termination factor Rho [K03628]
- QY76_02185: ATP-dependent DNA helicase RecQ [K03654; EC 5.6.2.4]
- QY76_02365: ATP-dependent RNA helicase RhlB [K03732; EC 5.6.2.7]
- dnaK (QY76_00015): molecular chaperone DnaK [K04043]
- groEL (QY76_01290): molecular chaperone GroEL [K04077; EC 5.6.1.7]
- QY76_00835: DEAD/DEAH box helicase [K05592; EC 5.6.2.7]
- rne (QY76_09695): ribonuclease E [K08300; EC 3.1.26.12]
- QY76_08715: ATP-dependent RNA helicase RhlE [K11927; EC 5.6.2.7]
- QY76_01100: exoribonuclease R [K12573; EC 3.1.13.1]

The pathway described above: RNA degradation - Edwardsiella sp. EA181011
KEGG pathway edw03018
Class: Genetic Information Processing > Folding, sorting and degradation
